Terpenoid backbone biosynthesis in Stutzerimonas stutzeri
Subsystem of KBase model GCF_000219605.1, a genome-scale metabolic model of Stutzerimonas stutzeri. It holds 13 reactions and 8 genes.
The model file names no subsystems; reactions are grouped by the subsystem or pathway that their identifiers have in BiGG, VMH, KEGG or MetaCyc, so a group may be only a fragment of its pathway.

- NADPH + H+ + 1-Hydroxy-2-methyl-2-butenyl 4-diphosphate → H2O + NADP + DMAPP in the cytosol. dimethyallyl diphosphate:NADP+ oxidoreductase (EC 1.17.1.2), encoded by PSTAB_RS04365.
- Isopentenyldiphosphate ⇌ DMAPP in the cytosol. Isopentenyl-diphosphate delta3-delta2-isomerase (EC 5.3.3.2), encoded by PSTAB_RS19005.
- Isopentenyldiphosphate + DMAPP → PPi + H+ + Geranyldiphosphate in the cytosol. Dimethylallyl-diphosphate:isopentenyl-diphosphate (EC 2.5.1.1), encoded by PSTAB_RS18200.
- Isopentenyldiphosphate + Geranyldiphosphate → PPi + H+ + Farnesyldiphosphate in the cytosol. Geranyl-diphosphate:isopentenyl-diphosphate geranyltrans-transferase (EC 2.5.1.10), encoded by PSTAB_RS18200.
- 8 Isopentenyldiphosphate + Farnesyldiphosphate ⇌ 8 PPi + 8 H+ + Bactoprenyl diphosphate in the cytosol. Undecaprenyl diphosphate synthase (EC 2.5.1.31), encoded by PSTAB_RS07215.
- 3 Isopentenyldiphosphate + Farnesyldiphosphate → 3 PPi + 3 H+ + all-trans-Hexaprenyl diphosphate in the cytosol. (2E,6E)-farnesyl-diphosphate:isopentenyl-diphosphate farnesyltranstransferase (adding 3 isopentenyl units) (EC 2.5.1.83), no gene assigned.
- NADP + 2-C-methyl-D-erythritol4-phosphate ⇌ NADPH + H+ + 1-deoxy-D-xylulose5-phosphate in the cytosol. 1-Deoxy-D-xylulose-5-phosphate isomeroreductase (EC 1.1.1.267), encoded by PSTAB_RS07225.
- NADH + H+ + 1-Hydroxy-2-methyl-2-butenyl 4-diphosphate → H2O + NAD + DMAPP in the cytosol. 1-hydroxy-2-methyl-2-(E)-butenyl 4-diphosphate reductase (dmpp) (EC 1.17.1.2), encoded by PSTAB_RS04365.
- NADH + H+ + 1-Hydroxy-2-methyl-2-butenyl 4-diphosphate → H2O + NAD + Isopentenyldiphosphate in the cytosol. isopentenyl-diphosphate:NAD+ oxidoreductase (EC 1.17.1.2), encoded by PSTAB_RS04365.
- CTP + 2-C-methyl-D-erythritol4-phosphate ⇌ PPi + 4--cytidine5-diphospho-2-C-methyl-D-erythritol in the cytosol. CTP: 2-C-Methyl-D-erythritol 4-phosphate cytidylyltransferase (EC 2.7.7.60), encoded by PSTAB_RS07305.
- ATP + 4--cytidine5-diphospho-2-C-methyl-D-erythritol ⇌ ADP + H+ + 2-phospho-4--cytidine5-diphospho-2-C-methyl-D-erythritol in the cytosol. ATP:4-(Cytidine 5'-diphospho)-2-C-methyl-D-erythritol 2-phosphotransferase (EC 2.7.1.148), encoded by PSTAB_RS16040.
- 2-phospho-4--cytidine5-diphospho-2-C-methyl-D-erythritol ⇌ CMP + 2-C-methyl-D-erythritol2-4-cyclodiphosphate in the cytosol. 2-Phospho-4-(cytidine 5'-diphospho)-2-C-methyl-D-erythritol CMP-lyase (cyclizing) (EC 4.6.1.12), encoded by PSTAB_RS07345.
- NADPH + H+ + 1-Hydroxy-2-methyl-2-butenyl 4-diphosphate → H2O + NADP + Isopentenyldiphosphate in the cytosol. isopentenyl-diphosphate:NAD(P)+ oxidoreductase (EC 1.17.1.2), encoded by PSTAB_RS04365.

Genes: PSTAB_RS04365, PSTAB_RS07225, PSTAB_RS19005, PSTAB_RS07345, PSTAB_RS16040, PSTAB_RS07305, PSTAB_RS18200, PSTAB_RS07215